The Consensus Genome-Scale Metabolic Model of Yeast (uditakankananonononono/weird-11-ai-evolved-biofactories): Transport [c, ce]
Organism: Saccharomyces cerevisiae S288C
36 reactions and 11 genes.

1. ergosterol transport
   ergosterol [cell envelope] <-> ergosterol [cytoplasm]
   Genes: PDR11 or AUS1
   Evidence: PMID 17434796

2. fecosterol transport
   fecosterol [cell envelope] <-> fecosterol [cytoplasm]
   Genes: PDR11 or AUS1
   Evidence: PMID 17434796

3. (1->3)-beta-D-glucan transport
   (1->3)-beta-D-glucan [cell envelope] <-> (1->3)-beta-D-glucan [cytoplasm]

4. choline transport
   choline [cell envelope] <-> choline [cytoplasm]
   Genes: HNM1 or PNS1

5. zymosterol transport
   zymosterol [cell envelope] <-> zymosterol [cytoplasm]
   Genes: PDR11 or AUS1

6. ATP transport, cytoplasm-cell envelope
   ATP [cytoplasm] <-> ATP [cell envelope]

7. ADP transport, cytoplasm-cell envelope
   ADP [cytoplasm] <-> ADP [cell envelope]

8. H+ transport, cytoplasm-cell envelope
   H+ [cytoplasm] <-> H+ [cell envelope]

9. H2O transport, cytoplasm-cell envelope
   H2O [cytoplasm] <-> H2O [cell envelope]
   Genes: AQY2 or YLL053C or AQY1

10. phosphate transport, cytoplasm-cell envelope
   phosphate [cytoplasm] <-> phosphate [cell envelope]
   Genes: PHO87 or PHO90 or PHO84

11. sn-glycero-3-phosphocholine transport, cell envelope-cytoplasm
   sn-glycero-3-phosphocholine [cell envelope] <-> sn-glycero-3-phosphocholine [cytoplasm]
   Genes: GIT1

12. 1-(sn-glycero-3-phospho)-1D-myo-inositol transport, cell envelope-cytoplasm
   1-(sn-glycero-3-phospho)-1D-myo-inositol [cell envelope] <-> 1-(sn-glycero-3-phospho)-1D-myo-inositol [cytoplasm]
   Genes: GIT1

13. palmitate transport, cell envelope-cytoplasm
   palmitate [cell envelope] <-> palmitate [cytoplasm]

14. palmitoleate transport, cell envelope-cytoplasm
   palmitoleate [cell envelope] <-> palmitoleate [cytoplasm]

15. stearate transport, cell envelope-cytoplasm
   stearate [cell envelope] <-> stearate [cytoplasm]

16. oleate transport, cell envelope-cytoplasm
   oleate [cell envelope] <-> oleate [cytoplasm]

17. icosanoyl-CoA transport, cell envelope-cytoplasm
   icosanoyl-CoA [cell envelope] <-> icosanoyl-CoA [cytoplasm]

18. docosanoyl-CoA transport, cell envelope-cytoplasm
   docosanoyl-CoA [cell envelope] <-> docosanoyl-CoA [cytoplasm]

19. tetracosanoyl-CoA transport, cell envelope-cytoplasm
   tetracosanoyl-CoA [cell envelope] <-> tetracosanoyl-CoA [cytoplasm]

20. hexacosanoyl-CoA transport, cell envelope-cytoplasm
   hexacosanoyl-CoA [cell envelope] <-> hexacosanoyl-CoA [cytoplasm]

21. 1-phosphatidyl-1D-myo-inositol 4,5-bisphosphate (1-16:0, 2-16:1) transport, cell envelope-cytoplasm
   1-phosphatidyl-1D-myo-inositol 4,5-bisphosphate (1-16:0, 2-16:1) [cell envelope] <-> 1-phosphatidyl-1D-myo-inositol 4,5-bisphosphate (1-16:0, 2-16:1) [cytoplasm]

22. 1-phosphatidyl-1D-myo-inositol 4,5-bisphosphate (1-16:1, 2-16:1) transport, cell envelope-cytoplasm
   1-phosphatidyl-1D-myo-inositol 4,5-bisphosphate (1-16:1, 2-16:1) [cell envelope] <-> 1-phosphatidyl-1D-myo-inositol 4,5-bisphosphate (1-16:1, 2-16:1) [cytoplasm]

23. 1-phosphatidyl-1D-myo-inositol 4,5-bisphosphate (1-18:0, 2-16:1) transport, cell envelope-cytoplasm
   1-phosphatidyl-1D-myo-inositol 4,5-bisphosphate (1-18:0, 2-16:1) [cell envelope] <-> 1-phosphatidyl-1D-myo-inositol 4,5-bisphosphate (1-18:0, 2-16:1) [cytoplasm]

24. 1-phosphatidyl-1D-myo-inositol 4,5-bisphosphate (1-18:1, 2-16:1) transport, cell envelope-cytoplasm
   1-phosphatidyl-1D-myo-inositol 4,5-bisphosphate (1-18:1, 2-16:1) [cell envelope] <-> 1-phosphatidyl-1D-myo-inositol 4,5-bisphosphate (1-18:1, 2-16:1) [cytoplasm]

25. 1-phosphatidyl-1D-myo-inositol 4,5-bisphosphate (1-16:0, 2-18:1) transport, cell envelope-cytoplasm
   1-phosphatidyl-1D-myo-inositol 4,5-bisphosphate (1-16:0, 2-18:1) [cell envelope] <-> 1-phosphatidyl-1D-myo-inositol 4,5-bisphosphate (1-16:0, 2-18:1) [cytoplasm]

26. 1-phosphatidyl-1D-myo-inositol 4,5-bisphosphate (1-16:1, 2-18:1) transport, cell envelope-cytoplasm
   1-phosphatidyl-1D-myo-inositol 4,5-bisphosphate (1-16:1, 2-18:1) [cell envelope] <-> 1-phosphatidyl-1D-myo-inositol 4,5-bisphosphate (1-16:1, 2-18:1) [cytoplasm]

27. 1-phosphatidyl-1D-myo-inositol 4,5-bisphosphate (1-18:0, 2-18:1) transport, cell envelope-cytoplasm
   1-phosphatidyl-1D-myo-inositol 4,5-bisphosphate (1-18:0, 2-18:1) [cell envelope] <-> 1-phosphatidyl-1D-myo-inositol 4,5-bisphosphate (1-18:0, 2-18:1) [cytoplasm]

28. 1-phosphatidyl-1D-myo-inositol 4,5-bisphosphate (1-18:1, 2-18:1) transport, cell envelope-cytoplasm
   1-phosphatidyl-1D-myo-inositol 4,5-bisphosphate (1-18:1, 2-18:1) [cell envelope] <-> 1-phosphatidyl-1D-myo-inositol 4,5-bisphosphate (1-18:1, 2-18:1) [cytoplasm]

29. 1-phosphatidyl-1D-myo-inositol 4-phosphate (1-16:0, 2-16:1) transport, cell envelope-cytoplasm
   1-phosphatidyl-1D-myo-inositol 4-phosphate (1-16:0, 2-16:1) [cell envelope] <-> 1-phosphatidyl-1D-myo-inositol 4-phosphate (1-16:0, 2-16:1) [cytoplasm]

30. 1-phosphatidyl-1D-myo-inositol 4-phosphate (1-16:1, 2-16:1) transport, cell envelope-cytoplasm
   1-phosphatidyl-1D-myo-inositol 4-phosphate (1-16:1, 2-16:1) [cell envelope] <-> 1-phosphatidyl-1D-myo-inositol 4-phosphate (1-16:1, 2-16:1) [cytoplasm]

31. 1-phosphatidyl-1D-myo-inositol 4-phosphate (1-18:0, 2-16:1) transport, cell envelope-cytoplasm
   1-phosphatidyl-1D-myo-inositol 4-phosphate (1-18:0, 2-16:1) [cell envelope] <-> 1-phosphatidyl-1D-myo-inositol 4-phosphate (1-18:0, 2-16:1) [cytoplasm]

32. 1-phosphatidyl-1D-myo-inositol 4-phosphate (1-18:1, 2-16:1) transport, cell envelope-cytoplasm
   1-phosphatidyl-1D-myo-inositol 4-phosphate (1-18:1, 2-16:1) [cell envelope] <-> 1-phosphatidyl-1D-myo-inositol 4-phosphate (1-18:1, 2-16:1) [cytoplasm]

33. 1-phosphatidyl-1D-myo-inositol 4-phosphate (1-16:0, 2-18:1) transport, cell envelope-cytoplasm
   1-phosphatidyl-1D-myo-inositol 4-phosphate (1-16:0, 2-18:1) [cell envelope] <-> 1-phosphatidyl-1D-myo-inositol 4-phosphate (1-16:0, 2-18:1) [cytoplasm]

34. 1-phosphatidyl-1D-myo-inositol 4-phosphate (1-16:1, 2-18:1) transport, cell envelope-cytoplasm
   1-phosphatidyl-1D-myo-inositol 4-phosphate (1-16:1, 2-18:1) [cell envelope] <-> 1-phosphatidyl-1D-myo-inositol 4-phosphate (1-16:1, 2-18:1) [cytoplasm]

35. 1-phosphatidyl-1D-myo-inositol 4-phosphate (1-18:0, 2-18:1) transport, cell envelope-cytoplasm
   1-phosphatidyl-1D-myo-inositol 4-phosphate (1-18:0, 2-18:1) [cell envelope] <-> 1-phosphatidyl-1D-myo-inositol 4-phosphate (1-18:0, 2-18:1) [cytoplasm]

36. 1-phosphatidyl-1D-myo-inositol 4-phosphate (1-18:1, 2-18:1) transport, cell envelope-cytoplasm
   1-phosphatidyl-1D-myo-inositol 4-phosphate (1-18:1, 2-18:1) [cell envelope] <-> 1-phosphatidyl-1D-myo-inositol 4-phosphate (1-18:1, 2-18:1) [cytoplasm]

Genes: PDR11, AUS1, HNM1, PNS1, AQY2, YLL053C, AQY1, PHO87, PHO90, PHO84, GIT1